Gut microbiome atlas model msp_0772: Exchange and demand reactions
Organism: Clostridiales bacterium 1 7 47FAA  & VE202-28 (metagenomic species pangenome msp_0772)
137 reactions.

Boundary reactions, boundary, both ways: Cl-; Cu2+; Mg; Ca2+; H2O; H2; Fe2+; fe3; L-Alanine; L-Arginine; L-Asparagine; L-Aspartate; L-Cysteine; L-Glutamate; L-Glutamine; L-Histidine; L-Isoleucine; L-Leucine; L-Lysine; L-Methionine; L-Phenylalanine; L-Threonine; L-Tryptophan; L-Tyrosine; L-Valine; Glycine; L-Proline; Mn2+; Co2+; Folate; H+; Zn2+; L-Serine.

Boundary reactions, boundary, closed by default: Sulfate; Nitrite; O2; H2S; Allantoin; Amylotriose; Cytidine; Cytosine; D-Alanine; Deoxyguanosine; Deoxyinosine; Deoxyuridine; D-Serine; GLUM; Glycerol; GSH; Guanine; Homocysteine; L-Inositol; Ornithine; PPi; XAN; 5'-Deoxyadenosine; BET; Calomide; Citrate; Cys-Gly; Dulcose; Glycolaldehyde; Maltohexaose; Methanol; N-Acetyl-D-glucosamine; Putrescine; Salicin; Sorbitol; Spermidine; Taurine; Thiamin; TRHL; Ursin; Oxidized glutathione; Adenine; Nicotinamide; D-Glutamate; N-Acetyl-D-mannosamine; Siroheme; Menaquinone 7; 2-Demethylmenaquinone 8; Menaquinone 8; Ubiquinone-8; Neu5Ac; Nicotinamide ribonucleotide; Oxalate; L-Fucose; Arabinan; Amylose; Melitose; H2O2; Sulfite.

Boundary reactions, boundary, leaves the system: NH3; Biomass; Butyrate; D-Lactate; Ethanol; Formate; L-Lactate; Propionate; CO2; Acetate; Succinate; (S,S)-2,3-Butanediol; Acetaldehyde; Choline; Acetoacetate; Formaldehyde; Fumarate; indol; Isovaleric acid.

Boundary reactions, boundary, enters the system: Phosphate; D-Glucose; Adenosine; AMP; D-Ribose; Heme; HYXN; Inosine; LACT; L-Arabinose; Maltose; Niacin; Pyridoxal; Riboflavin; Sucrose; Thyminose; Uracil; Uridine; Nitrate; PAN; D-Fructose; D-Mannose; beta D-Galactose; Starch; Melibiose; N2.